Pathway: Glutathione metabolism - Rickettsia rickettsii Hlp#2
KEGG pathway rrp00480
Organism: Rickettsia rickettsii Hlp#2 (Prokaryotes > Bacteria > Alphaproteobacteria > Rickettsia)
Projected from a reference pathway through KEGG orthologs, so not all of it need apply to this organism.
Class: Metabolism > Metabolism of other amino acids

[Reactions]
* Cys-Gly => Glycine + L-Cysteine. Cys-Gly + H2O <=> L-Cysteine + Glycine (R00899, EC 3.4.11.1). Catalysed by leucyl aminopeptidase: RPK_01010.
* RX + Glutathione => R-S-Glutathione. RX + Glutathione <=> Halide + R-S-Glutathione (R03522, EC 2.5.1.18). Catalysed by glutathione S-transferase: RPK_02685.
* R-S-Cysteinylglycine => S-Substituted L-cysteine + Glycine. R-S-Cysteinylglycine + H2O <=> S-Substituted L-cysteine + Glycine (R04951, EC 3.4.11.1). Catalysed by leucyl aminopeptidase: RPK_01010.
* NADP+ => NADPH. Isocitrate + NADP+ <=> 2-Oxoglutarate + CO2 + NADPH + H+ (R00267, EC 1.1.1.42). Catalysed by isocitrate dehydrogenase: RPK_01970.
